Pathway: Carbon metabolism - Bacillus pumilus MTCC B6033
KEGG pathway bpum01200
Organism: Bacillus pumilus MTCC B6033 (Prokaryotes > Bacteria > Bacilli > Bacillus)
The steps and any description are KEGG's general ones. This genome's genes are matched to them by orthology.
Only part of this genome's gene assignments is listed here.
Class: Pathway map

Carbon metabolism is the most basic aspect of life. This map presents an overall view of central carbon metabolism, where the number of carbons is shown for each compound denoted by a circle, excluding a cofactor (CoA, CoM, THF, or THMPT) that is replaced by an asterisk. The map contains carbon utilization pathways of glycolysis (map00010), pentose phosphate pathway (map00030), and citrate cycle (map00020), and six known carbon fixation pathways (map00710 and map00720) as well as some pathways of methane metabolism (map00680). The six carbon fixation pathways are: (1) reductive pentose phosphate cycle (Calvin cycle) in plants and cyanobacteria that perform oxygenic photosynthesis, (2) reductive citrate cycle in photosynthetic green sulfur bacteria and some chemolithoautotrophs, (3) 3-hydroxypropionate bi-cycle in photosynthetic green nonsulfur bacteria, two variants of 4-hydroxybutyrate pathways in Crenarchaeota called (4) hydroxypropionate-hydroxybutyrate cycle and (5) dicarboxylate-hydroxybutyrate cycle, and (6) reductive acetyl-CoA pathway in methanogenic bacteria.

Glycolysis, core module involving three-carbon compounds (module M00002, complete in this genome):
Step 1: Glycerone phosphate <=> D-Glyceraldehyde 3-phosphate. D-Glyceraldehyde 3-phosphate <=> Glycerone phosphate (R01015, EC 5.3.1.1). Catalysed by triosephosphate isomerase (TIM): tpiA (BW16_16415).
Step 2: D-Glyceraldehyde 3-phosphate <=> 3-Phospho-D-glyceroyl phosphate. D-Glyceraldehyde 3-phosphate + Orthophosphate + NAD+ <=> 3-Phospho-D-glyceroyl phosphate + NADH + H+ (R01061, EC 1.2.1.12, 1.2.1.59). Catalysed by glyceraldehyde 3-phosphate dehydrogenase (phosphorylating): BW16_16425; glyceraldehyde-3-phosphate dehydrogenase (NAD(P)+) (phosphorylating): BW16_13745. Alternatively: D-Glyceraldehyde 3-phosphate + Orthophosphate + NADP+ <=> 3-Phospho-D-glyceroyl phosphate + NADPH + H+ (R01063, EC 1.2.1.59). Catalysed by glyceraldehyde-3-phosphate dehydrogenase (NAD(P)+) (phosphorylating): BW16_13745.
Step 3: 3-Phospho-D-glyceroyl phosphate <=> 3-Phospho-D-glycerate. ATP + 3-Phospho-D-glycerate <=> ADP + 3-Phospho-D-glyceroyl phosphate (R01512, EC 2.7.2.3). Catalysed by phosphoglycerate kinase: pgk (BW16_16420).
Step 4: 3-Phospho-D-glycerate <=> 2-Phospho-D-glycerate. 2-Phospho-D-glycerate <=> 3-Phospho-D-glycerate (R01518, EC 5.4.2.11, 5.4.2.12). Catalysed by 2,3-bisphosphoglycerate-dependent phosphoglycerate mutase: BW16_04555; 2,3-bisphosphoglycerate-independent phosphoglycerate mutase: BW16_16410.
Step 5: 2-Phospho-D-glycerate <=> Phosphoenolpyruvate. 2-Phospho-D-glycerate <=> Phosphoenolpyruvate + H2O (R00658, EC 4.2.1.11). Catalysed by enolase 1/2/3: eno (BW16_16405).
Step 6: Phosphoenolpyruvate => Pyruvate. ATP + Pyruvate <=> ADP + Phosphoenolpyruvate (R00200, EC 2.7.1.40). Catalysed by pyruvate kinase: BW16_13810.

Pentose phosphate pathway, oxidative phase, glucose-6P => ribulose-5P (module M00006, complete in this genome):
Step 1: beta-D-Glucose 6-phosphate => D-Glucono-1,5-lactone 6-phosphate. beta-D-Glucose 6-phosphate + NADP+ <=> D-Glucono-1,5-lactone 6-phosphate + NADPH + H+ (R02736, EC 1.1.1.363, 1.1.1.49). Catalysed by glucose-6-phosphate 1-dehydrogenase: BW16_11500. Alternatively: beta-D-Glucose 6-phosphate + NAD+ <=> D-Glucono-1,5-lactone 6-phosphate + NADH + H+ (R10907, EC 1.1.1.363, 1.1.1.388). Catalysed by glucose-6-phosphate 1-dehydrogenase: BW16_11500; NAD+ dependent glucose-6-phosphate dehydrogenase: BW16_14380.
Step 2: D-Glucono-1,5-lactone 6-phosphate => 6-Phospho-D-gluconate. D-Glucono-1,5-lactone 6-phosphate + H2O <=> 6-Phospho-D-gluconate (R02035, EC 3.1.1.31). Catalysed by 6-phosphogluconolactonase: BW16_13385.
Step 3: 6-Phospho-D-gluconate => D-Ribulose 5-phosphate. 6-Phospho-D-gluconate + NADP+ <=> D-Ribulose 5-phosphate + CO2 + NADPH + H+ (R01528, EC 1.1.1.44). Catalysed by 6-phosphogluconate dehydrogenase: BW16_11540. Alternatively: 6-Phospho-D-gluconate + NAD+ <=> D-Ribulose 5-phosphate + CO2 + NADH + H+ (R10221, EC 1.1.1.343). Catalysed by 6-phosphogluconate dehydrogenase: BW16_11540.

Pentose phosphate pathway, non-oxidative phase, fructose-6P => ribose-5P (module M00007, complete in this genome):
Step 1: D-Fructose 6-phosphate + D-Glyceraldehyde 3-phosphate <=> D-Erythrose 4-phosphate + D-Xylulose 5-phosphate (R01067, EC 2.2.1.1). Catalysed by transketolase: BW16_09315, BW16_12510, BW16_12515.
Step 2: D-Erythrose 4-phosphate + D-Fructose 6-phosphate <=> Sedoheptulose 7-phosphate + D-Glyceraldehyde 3-phosphate. Sedoheptulose 7-phosphate + D-Glyceraldehyde 3-phosphate <=> D-Erythrose 4-phosphate + D-Fructose 6-phosphate (R08575, EC 2.2.1.2). Catalysed by transaldolase: BW16_17825.
Step 3: Sedoheptulose 7-phosphate + D-Glyceraldehyde 3-phosphate <=> D-Ribose 5-phosphate + D-Xylulose 5-phosphate (R01641, EC 2.2.1.1). Catalysed by transketolase: BW16_09315, BW16_12510, BW16_12515.
Step 4: D-Xylulose 5-phosphate <=> D-Ribulose 5-phosphate. D-Ribulose 5-phosphate <=> D-Xylulose 5-phosphate (R01529, EC 5.1.3.1). Catalysed by ribulose-phosphate 3-epimerase: BW16_08255.
Step 5: D-Ribulose 5-phosphate <=> D-Ribose 5-phosphate. D-Ribose 5-phosphate <=> D-Ribulose 5-phosphate (R01056, EC 5.3.1.6). Catalysed by ribose 5-phosphate isomerase B: BW16_17740.

Methylcitrate cycle (module M00982, complete in this genome):
Step 1: Oxaloacetate + Propanoyl-CoA <=> 2-Methylcitrate. 2-Methylcitrate + CoA <=> Propanoyl-CoA + Oxaloacetate + H2O (R00931, EC 2.3.3.5). Catalysed by 2-methylcitrate synthase: BW16_13790.
Step 2: 2-Methylcitrate => 2-Methyl-trans-aconitate. Reaction R11263.
Step 3: 2-Methyl-trans-aconitate => (Z)-But-2-ene-1,2,3-tricarboxylate. Reaction R11264.
  Alternative to steps 2-3: 2-Methylcitrate => (Z)-But-2-ene-1,2,3-tricarboxylate. 2-Methylcitrate <=> (Z)-But-2-ene-1,2,3-tricarboxylate + H2O (R04424, EC 4.2.1.79). Catalysed by 2-methylcitrate dehydratase: prpD (BW16_10130).
Step 4: (Z)-But-2-ene-1,2,3-tricarboxylate <=> (2S,3R)-3-Hydroxybutane-1,2,3-tricarboxylate. (2S,3R)-3-Hydroxybutane-1,2,3-tricarboxylate <=> (Z)-But-2-ene-1,2,3-tricarboxylate + H2O (R04425, EC 4.2.1.99). Catalysed by aconitate hydratase A / 2-methylisocitrate dehydratase: BW16_09365.
Step 5: (2S,3R)-3-Hydroxybutane-1,2,3-tricarboxylate <=> Succinate. (2S,3R)-3-Hydroxybutane-1,2,3-tricarboxylate <=> Pyruvate + Succinate (R00409, EC 4.1.3.30). Catalysed by methylisocitrate lyase: BW16_10125.
Step 6: Succinate <=> Fumarate. Quinone + Succinate <=> Hydroquinone + Fumarate (R02164, EC 1.3.5.1). Catalysed by succinate dehydrogenase flavoprotein subunit: sdhA (BW16_13530); succinate dehydrogenase iron-sulfur subunit: sdhB (BW16_13525); succinate dehydrogenase cytochrome b subunit: BW16_13535.
Step 7: Fumarate <=> (S)-Malate. (S)-Malate <=> Fumarate + H2O (R01082, EC 4.2.1.2). Catalysed by fumarate hydratase, class II: BW16_15965.
Step 8: (S)-Malate <=> Oxaloacetate. (S)-Malate + NAD+ <=> Oxaloacetate + NADH + H+ (R00342, EC 1.1.1.37). Catalysed by malate dehydrogenase: BW16_13780.

Formaldehyde assimilation, ribulose monophosphate pathway (module M00345, complete in this genome):
Step 1: D-Ribulose 5-phosphate + Formaldehyde <=> D-arabino-Hex-3-ulose 6-phosphate (R05338, EC 4.1.2.43). Catalysed by 3-hexulose-6-phosphate synthase: BW16_12650.
Step 2: D-arabino-Hex-3-ulose 6-phosphate <=> D-Fructose 6-phosphate (R05339, EC 5.3.1.27). Catalysed by 6-phospho-3-hexuloisomerase: BW16_12645.
Step 3: D-Fructose 6-phosphate => D-Fructose 1,6-bisphosphate. ATP + D-Fructose 6-phosphate <=> ADP + D-Fructose 1,6-bisphosphate (R00756, EC 2.7.1.11). Catalysed by 6-phosphofructokinase 1: BW16_13815.
Step 4: D-Fructose 1,6-bisphosphate <=> D-Glyceraldehyde 3-phosphate. D-Fructose 1,6-bisphosphate <=> Glycerone phosphate + D-Glyceraldehyde 3-phosphate (R01068, EC 4.1.2.13). Catalysed by fructose-bisphosphate aldolase, class II: BW16_17830.

Glycine cleavage system (module M00621, complete in this genome):
Step 1: Glycine + Lipoylprotein <=> [Protein]-S8-aminomethyldihydrolipoyllysine + CO2 (R03425, EC 1.4.4.2). Catalysed by glycine cleavage system P protein (glycine dehydrogenase) subunit 1: BW16_11855; glycine cleavage system P protein (glycine dehydrogenase) subunit 2: BW16_11850.
Step 2: [Protein]-S8-aminomethyldihydrolipoyllysine + Tetrahydrofolate <=> Dihydrolipoylprotein + 5,10-Methylenetetrahydrofolate + Ammonia (R04125, EC 2.1.2.10). Catalysed by glycine cleavage system T protein (aminomethyltransferase): BW16_11860.
Step 3: Dihydrolipoylprotein => Lipoylprotein. Dihydrolipoylprotein + NAD+ <=> Lipoylprotein + NADH + H+ (R03815, EC 1.8.1.4). Catalysed by dihydrolipoyl dehydrogenase: acoL (BW16_02665), BW16_06480, BW16_06685, BW16_07625, BW16_11640.
Step 4: From the substrate of step 2: Glycine + Tetrahydrofolate => Ammonia + 5,10-Methylenetetrahydrofolate. Glycine + Tetrahydrofolate + NAD+ <=> 5,10-Methylenetetrahydrofolate + Ammonia + CO2 + NADH + H+ (R01221, EC 1.4.1.27). Catalysed by glycine cleavage system P protein (glycine dehydrogenase) subunit 1: BW16_11855; glycine cleavage system P protein (glycine dehydrogenase) subunit 2: BW16_11850; dihydrolipoyl dehydrogenase: acoL, BW16_06480, BW16_06685, BW16_07625, BW16_11640; glycine cleavage system T protein (aminomethyltransferase): BW16_11860; glycine cleavage system H protein: BW16_15875.

Serine biosynthesis, glycerate-3P => serine (module M00020, complete in this genome):
Step 1: 3-Phospho-D-glycerate => 3-Phosphonooxypyruvate. 3-Phospho-D-glycerate + NAD+ <=> 3-Phosphonooxypyruvate + NADH + H+ (R01513, EC 1.1.1.95). Catalysed by D-3-phosphoglycerate dehydrogenase / 2-oxoglutarate reductase: BW16_11105.
Step 2: 3-Phosphonooxypyruvate => O-Phospho-L-serine. O-Phospho-L-serine + 2-Oxoglutarate <=> 3-Phosphonooxypyruvate + L-Glutamate (R04173, EC 2.6.1.52). Catalysed by phosphoserine aminotransferase: BW16_05145.
Step 3: O-Phospho-L-serine => L-Serine. O-Phospho-L-serine + H2O <=> L-Serine + Orthophosphate (R00582, EC 3.1.3.3). Catalysed by phosphoserine phosphatase: BW16_13695.

Citrate cycle, first carbon oxidation, oxaloacetate => 2-oxoglutarate (module M00010, complete in this genome):
Step 1: Oxaloacetate + Acetyl-CoA <=> Citrate. Citrate + CoA <=> Acetyl-CoA + H2O + Oxaloacetate (R00351, EC 2.3.3.1, 2.3.3.5). Catalysed by citrate synthase: BW16_10135, BW16_13790.
Step 2: Citrate => Isocitrate. Citrate <=> cis-Aconitate + H2O (R01325, EC 4.2.1.3). Catalysed by aconitate hydratase: BW16_09365. Then: Isocitrate <=> cis-Aconitate + H2O (R01900, EC 4.2.1.3). Catalysed by aconitate hydratase: BW16_09365. Alternatively: Citrate <=> Isocitrate (R01324, EC 4.2.1.3). Catalysed by aconitate hydratase: BW16_09365.
Step 3: Isocitrate => 2-Oxoglutarate. Isocitrate + NADP+ <=> Oxalosuccinate + NADPH + H+ (R01899, EC 1.1.1.42). Catalysed by isocitrate dehydrogenase: BW16_13785. Then: Oxalosuccinate <=> 2-Oxoglutarate + CO2 (R00268, EC 1.1.1.42). Catalysed by isocitrate dehydrogenase: BW16_13785. Alternatively: Isocitrate + NADP+ <=> 2-Oxoglutarate + CO2 + NADPH + H+ (R00267, EC 1.1.1.42). Catalysed by isocitrate dehydrogenase: BW16_13785.

Cysteine biosynthesis, serine => cysteine (module M00021, complete in this genome):
Step 1: L-Serine => O-Acetyl-L-serine. L-Serine + Acetyl-CoA <=> O-Acetyl-L-serine + CoA (R00586, EC 2.3.1.30). Catalysed by serine O-acetyltransferase: BW16_00620, BW16_05835.
Step 2: O-Acetyl-L-serine + Hydrogen sulfide => L-Cysteine. O-Acetyl-L-serine + Hydrogen sulfide <=> L-Cysteine + Acetate (R00897, EC 2.5.1.47). Catalysed by cysteine synthase: BW16_00445, BW16_14260.

Phosphate acetyltransferase-acetate kinase pathway, acetyl-CoA => acetate (module M00579, complete in this genome):
Step 1: Acetyl-CoA <=> Acetyl phosphate. Acetyl-CoA + Orthophosphate <=> CoA + Acetyl phosphate (R00230, EC 2.3.1.8). Catalysed by phosphate acetyltransferase: eutD (BW16_18135).
Step 2: Acetyl phosphate <=> Acetate. ATP + Acetate <=> ADP + Acetyl phosphate (R00315, EC 2.7.2.1). Catalysed by acetate kinase: BW16_13905.

Reductive pentose phosphate cycle (Calvin cycle) (module M00165, partly present):
Step 1: CO2 + D-Ribulose 1,5-bisphosphate => 3-Phospho-D-glycerate. Reaction R00024.
Step 2: 3-Phospho-D-glycerate <=> 3-Phospho-D-glyceroyl phosphate. Reaction R01512 (pgk), as in step 3 of module M00002.
Step 3: 3-Phospho-D-glyceroyl phosphate <=> D-Glyceraldehyde 3-phosphate. Reaction R01061 (BW16_16425, BW16_13745), as in step 2 of module M00002. Alternatively: Reaction R01063 (BW16_13745), as in step 2 of module M00002.
Step 4: D-Glyceraldehyde 3-phosphate <=> Glycerone phosphate. Reaction R01015 (tpiA), as in step 1 of module M00002.
Step 5: D-Glyceraldehyde 3-phosphate + Glycerone phosphate <=> D-Fructose 1,6-bisphosphate. Reaction R01068 (BW16_17830), as in step 4 of module M00345.
Step 6: D-Fructose 1,6-bisphosphate => D-Fructose 6-phosphate. D-Fructose 1,6-bisphosphate + H2O <=> D-Fructose 6-phosphate + Orthophosphate (R00762, EC 3.1.3.11). Catalysed by fructose-1,6-bisphosphatase II: glpX (BW16_17815).
Step 7: D-Fructose 6-phosphate + D-Glyceraldehyde 3-phosphate <=> D-Erythrose 4-phosphate + D-Xylulose 5-phosphate. Reaction R01067 (BW16_09315, BW16_12510, BW16_12515), as in step 1 of module M00007.
Step 8: D-Erythrose 4-phosphate + Glycerone phosphate => Sedoheptulose 1,7-bisphosphate. Sedoheptulose 1,7-bisphosphate <=> Glycerone phosphate + D-Erythrose 4-phosphate (R01829, EC 4.1.2.13). Catalysed by fructose-bisphosphate aldolase, class II: BW16_17830.
Step 9: From the product of step 7: D-Erythrose 4-phosphate + D-Fructose 6-phosphate <=> Sedoheptulose 7-phosphate + D-Glyceraldehyde 3-phosphate. Reaction R08575 (BW16_17825), as in step 2 of module M00007.
Step 10: From the product of step 8: Sedoheptulose 1,7-bisphosphate => Sedoheptulose 7-phosphate. Reaction R01845.
Step 11: Sedoheptulose 7-phosphate + D-Glyceraldehyde 3-phosphate <=> D-Ribose 5-phosphate + D-Xylulose 5-phosphate. Reaction R01641 (BW16_09315, BW16_12510, BW16_12515), as in step 3 of module M00007.
Step 12: D-Ribose 5-phosphate <=> D-Ribulose 5-phosphate. Reaction R01056 (BW16_17740), as in step 5 of module M00007.
Step 13: From the product of step 11: D-Xylulose 5-phosphate <=> D-Ribulose 5-phosphate. Reaction R01529 (BW16_08255), as in step 4 of module M00007.
Step 14: D-Ribulose 5-phosphate => D-Ribulose 1,5-bisphosphate. Reaction R01523.

Semi-phosphorylative Entner-Doudoroff pathway, gluconate => glycerate-3P (module M00308, partly present):
Step 1: D-Gluconic acid => 2-Dehydro-3-deoxy-D-gluconate. Reaction R01538.
Step 2: 2-Dehydro-3-deoxy-D-gluconate => 2-Dehydro-3-deoxy-6-phospho-D-gluconate. ATP + 2-Dehydro-3-deoxy-D-gluconate <=> ADP + 2-Dehydro-3-deoxy-6-phospho-D-gluconate (R01541, EC 2.7.1.45). Catalysed by 2-dehydro-3-deoxygluconokinase: BW16_17305.
Step 3: 2-Dehydro-3-deoxy-6-phospho-D-gluconate <=> D-Glyceraldehyde 3-phosphate + Pyruvate (R05605, EC 4.1.2.14). Catalysed by 2-dehydro-3-deoxyphosphogluconate aldolase / (4S)-4-hydroxy-2-oxoglutarate aldolase: BW16_17300.
Step 4: D-Glyceraldehyde 3-phosphate <=> 3-Phospho-D-glyceroyl phosphate. Reaction R01061 (BW16_16425, BW16_13745), as in step 2 of module M00002. Alternatively: Reaction R01063 (BW16_13745), as in step 2 of module M00002.
Step 5: 3-Phospho-D-glyceroyl phosphate <=> 3-Phospho-D-glycerate. Reaction R01512 (pgk), as in step 3 of module M00002.

Further reactions:
  Acetyl-CoA => Malonyl-CoA. ATP + Acetyl-CoA + HCO3- <=> ADP + Orthophosphate + Malonyl-CoA (R00742, EC 6.4.1.2). Catalysed by acetyl-CoA carboxylase, biotin carboxylase subunit: BW16_09800, BW16_11745; acetyl-CoA carboxylase carboxyl transferase subunit alpha: BW16_06345, BW16_13820; acetyl-CoA carboxylase carboxyl transferase subunit beta: BW16_13825; acetyl-CoA carboxylase biotin carboxyl carrier protein: BW16_09795, BW16_11750.
  Propanoyl-CoA => (S)-Methylmalonyl-CoA. ATP + Propanoyl-CoA + HCO3- <=> ADP + Orthophosphate + (S)-Methylmalonyl-CoA (R01859, EC 6.4.1.3). Catalysed by propionyl-CoA carboxylase beta subunit: BW16_11570.
  Crotonoyl-CoA <=> (S)-3-Hydroxybutanoyl-CoA. (S)-3-Hydroxybutanoyl-CoA <=> Crotonoyl-CoA + H2O (R03026, EC 4.2.1.150). Catalysed by short-chain-enoyl-CoA hydratase: BW16_09785.
  (S)-3-Hydroxybutanoyl-CoA <=> Acetoacetyl-CoA. (S)-3-Hydroxybutanoyl-CoA + NAD+ <=> Acetoacetyl-CoA + NADH + H+ (R01975, EC 1.1.1.35). Catalysed by 3-hydroxyacyl-CoA dehydrogenase: BW16_15895.
  Acetoacetyl-CoA <=> Acetyl-CoA. 2 Acetyl-CoA <=> CoA + Acetoacetyl-CoA (R00238, EC 2.3.1.9). Catalysed by acetyl-CoA C-acetyltransferase: BW16_12880, BW16_17880.
  Succinate <=> Succinyl-CoA. ATP + Succinate + CoA <=> ADP + Orthophosphate + Succinyl-CoA (R00405, EC 6.2.1.5). Catalysed by succinyl-CoA synthetase alpha subunit: BW16_08405; succinyl-CoA synthetase beta subunit: sucC (BW16_08400).
  (R)-3-Hydroxybutanoyl-CoA <=> Crotonoyl-CoA. (R)-3-Hydroxybutanoyl-CoA <=> Crotonoyl-CoA + H2O (R03027, EC 4.2.1.55). Catalysed by 3-hydroxybutyryl-CoA dehydratase: BW16_01325.
  Pyruvate => Oxaloacetate. ATP + Pyruvate + HCO3- <=> ADP + Orthophosphate + Oxaloacetate (R00344, EC 6.4.1.1). Catalysed by pyruvate carboxylase: BW16_07740.
  alpha-D-Glucose => alpha-D-Glucose 6-phosphate. ATP + alpha-D-Glucose <=> ADP + alpha-D-Glucose 6-phosphate (R01786, EC 2.7.1.2). Catalysed by glucokinase: BW16_12000.
  Hydrogen peroxide => Oxygen. 2 Hydrogen peroxide <=> Oxygen + 2 H2O (R00009, EC 1.11.1.6). Catalysed by catalase: BW16_04845, BW16_19740.
  Glycine => L-Serine. 5,10-Methylenetetrahydrofolate + Glycine + H2O <=> Tetrahydrofolate + L-Serine (R00945, EC 2.1.2.1). Catalysed by glycine hydroxymethyltransferase: BW16_17730.
  (S)-Malate <=> Pyruvate. (S)-Malate + NAD+ <=> Pyruvate + CO2 + NADH + H+ (R00214, EC 1.1.1.38). Catalysed by malate dehydrogenase (oxaloacetate-decarboxylating): BW16_13830, BW16_14220, BW16_17795.
  Acetate => Acetyl-CoA. ATP + Acetate + CoA <=> AMP + Diphosphate + Acetyl-CoA (R00235, EC 6.2.1.1). Catalysed by acetyl-CoA synthetase: BW16_09775, BW16_14030, BW16_14120.
  Formate + Tetrahydrofolate => 10-Formyltetrahydrofolate. Tetrahydrofolate + Formate + ATP <=> ADP + Orthophosphate + 10-Formyltetrahydrofolate (R00943, EC 6.3.4.3). Catalysed by formate--tetrahydrofolate ligase: BW16_10540.
  10-Formyltetrahydrofolate => 5,10-Methenyltetrahydrofolate. 5,10-Methenyltetrahydrofolate + H2O <=> 10-Formyltetrahydrofolate + H+ (R01655, EC 3.5.4.9). Catalysed by methylenetetrahydrofolate dehydrogenase (NADP+) / methenyltetrahydrofolate cyclohydrolase: BW16_11730.
  5,10-Methenyltetrahydrofolate => 5,10-Methylenetetrahydrofolate. 5,10-Methylenetetrahydrofolate + NADP+ <=> 5,10-Methenyltetrahydrofolate + NADPH (R01220, EC 1.5.1.5). Catalysed by methylenetetrahydrofolate dehydrogenase (NADP+) / methenyltetrahydrofolate cyclohydrolase: BW16_11730.
  Propanoyl-CoA => Propenoyl-CoA. Electron-transferring flavoprotein + Propanoyl-CoA <=> Reduced electron-transferring flavoprotein + Propenoyl-CoA (R04432, EC 1.3.8.1). Catalysed by butyryl-CoA dehydrogenase: BW16_17865.
  3-Oxopropanoate => Acetyl-CoA. 3-Oxopropanoate + CoA + NAD+ <=> Acetyl-CoA + CO2 + NADH + H+ (R00705, EC 1.2.1.18, 1.2.1.27). Catalysed by malonate-semialdehyde dehydrogenase (acetylating) / methylmalonate-semialdehyde dehydrogenase: BW16_09600.
  3-Oxopropanoate => Acetyl-CoA. 3-Oxopropanoate + CoA + NADP+ <=> Acetyl-CoA + CO2 + NADPH + H+ (R00706, EC 1.2.1.18). Catalysed by malonate-semialdehyde dehydrogenase (acetylating) / methylmalonate-semialdehyde dehydrogenase: BW16_09600.
  Oxaloacetate => Phosphoenolpyruvate. ATP + Oxaloacetate <=> ADP + Phosphoenolpyruvate + CO2 (R00341, EC 4.1.1.49). Catalysed by phosphoenolpyruvate carboxykinase (ATP): BW16_14495.
  D-Ribose 5-phosphate <=> 5-Phospho-alpha-D-ribose 1-diphosphate. ATP + D-Ribose 5-phosphate <=> AMP + 5-Phospho-alpha-D-ribose 1-diphosphate (R01049, EC 2.7.6.1). Catalysed by ribose-phosphate pyrophosphokinase: BW16_00325.
  Pyruvate => Acetyl-CoA. Pyruvate + CoA + NAD+ <=> Acetyl-CoA + CO2 + NADH + H+ (R00209, EC 1.2.1.104). Catalysed by pyruvate dehydrogenase E1 component subunit alpha: BW16_07610; pyruvate dehydrogenase E1 component subunit beta: BW16_07615; dihydrolipoyl dehydrogenase: acoL, BW16_06480, BW16_06685, BW16_07625, BW16_11640; pyruvate dehydrogenase E2 component (dihydrolipoyllysine-residue acetyltransferase): BW16_02660, BW16_06680, BW16_07620.
  Butanoyl-CoA => Crotonoyl-CoA. Butanoyl-CoA + FAD <=> FADH2 + Crotonoyl-CoA (R01175, EC 1.3.8.1). Catalysed by butyryl-CoA dehydrogenase: BW16_17865.
  (S)-3-Hydroxybutanoyl-CoA <=> Acetoacetyl-CoA. (S)-3-Hydroxybutanoyl-CoA + NADP+ <=> Acetoacetyl-CoA + NADPH + H+ (R01976, EC 1.1.1.157). Catalysed by 3-hydroxybutyryl-CoA dehydrogenase: BW16_17875.
  2-Oxoglutarate => Succinyl-CoA. 2-Oxoglutarate + CoA + NAD+ <=> Succinyl-CoA + CO2 + NADH + H+ (R08549, EC 1.2.1.105). Catalysed by dihydrolipoyl dehydrogenase: acoL, BW16_06480, BW16_06685, BW16_07625, BW16_11640; 2-oxoglutarate dehydrogenase E2 component (dihydrolipoamide succinyltransferase): BW16_10215.
  L-Serine => Ammonia + Pyruvate. L-Serine <=> Pyruvate + Ammonia (R00220, EC 4.3.1.17, 4.3.1.19). Catalysed by L-serine dehydratase: BW16_08285, BW16_08290; threonine dehydratase: BW16_10465.
  D-Gluconic acid => 6-Phospho-D-gluconate. ATP + D-Gluconic acid <=> ADP + 6-Phospho-D-gluconate (R01737, EC 2.7.1.12). Catalysed by gluconokinase: BW16_19100.
  Formaldehyde => Formate. Formaldehyde + NAD+ + H2O <=> Formate + NADH + H+ (R00604, EC 1.2.1.46). Catalysed by glutathione-independent formaldehyde dehydrogenase: BW16_12790.
  Links beta-D-Glucose and D-Glucono-1,5-lactone. beta-D-Glucose + NAD+ <=> D-Glucono-1,5-lactone + NADH + H+ (R01520, EC 1.1.1.47). Catalysed by glucose 1-dehydrogenase: BW16_01640, BW16_11530.
  Links beta-D-Glucose and D-Glucono-1,5-lactone. beta-D-Glucose + NADP+ <=> D-Glucono-1,5-lactone + NADPH + H+ (R01521, EC 1.1.1.47). Catalysed by glucose 1-dehydrogenase: BW16_01640, BW16_11530.

Modules complete in this genome:
  Serine biosynthesis, glycerate-3P => serine (M00020)
  Cysteine biosynthesis, serine => cysteine (M00021)
  Formaldehyde assimilation, ribulose monophosphate pathway (M00345)
  Citrate cycle, first carbon oxidation, oxaloacetate => 2-oxoglutarate (M00010)
  Glycolysis, core module involving three-carbon compounds (M00002)
  PRPP biosynthesis, ribose-5P => PRPP (M00005)
  Pentose phosphate pathway, oxidative phase, glucose-6P => ribulose-5P (M00006)
  Pentose phosphate pathway, non-oxidative phase, fructose-6P => ribose-5P (M00007)
  Glycine cleavage system (M00621)
  Phosphate acetyltransferase-acetate kinase pathway, acetyl-CoA => acetate (M00579)
  Pyruvate oxidation, pyruvate => acetyl-CoA (M00307)
  Methylcitrate cycle (M00982)
